One subsystem of Enterobacter-Hormaechei (paromita98/RECONSTRUCTION-OF-GENOME-SCALE-METABOLIC-MODEL), a genome-scale metabolic model of Enterobacter hormaechei: 9 reactions and 3 genes.

reaction | equation | compartment | EC | gene rule | PMID
L-Tryptophan:2-oxoglutarate aminotransferase | 2-Oxoglutarate + L-Tryptophan <=> L-Glutamate + Indolepyruvate | cytosol | 2.6.1.1, 2.6.1.57, 2.6.1.27 | NZ_CP035385_1_1581564_1580377 or NZ_CP035385_1_326841_328031 | -
5-Hydroxy-L-tryptophan:2-oxoglutarate aminotransferase | 2-Oxoglutarate + 5-Hydroxy-L-tryptophan <=> L-Glutamate + 5-Hydroxyindolepyruvate | cytosol | 2.6.1.1, 2.6.1.57, 2.6.1.27 | NZ_CP035385_1_1581564_1580377 or NZ_CP035385_1_326841_328031 | -
Indolelactate:NAD+ oxidoreductase | NAD + Indolelactate <=> H+ + NADH + Indolepyruvate | cytosol | 1.1.1.110, 1.1.1.222 | NZ_CP035385_1_2204363_2203386 | -
Phenyllactate:NAD+ oxidoreductase | NAD + PLCT <=> H+ + NADH + Phenylpyruvate | cytosol | 1.1.1.110, 1.1.1.222 | NZ_CP035385_1_2204363_2203386 | -
Phenyllactate:NADP+ oxidoreductase | NADP + PLCT <=> H+ + NADPH + Phenylpyruvate | cytosol | 1.1.1.110, 1.1.1.222 | NZ_CP035385_1_2204363_2203386 | -
4-hydroxyphenyllactate:NAD+ oxidoreductase | NAD + HPL <=> H+ + NADH + p-hydroxyphenylpyruvate | cytosol | 1.1.1.110, 1.1.1.222 | NZ_CP035385_1_2204363_2203386 | -
(R)-3-(4-hydroxyphenyl)lactate:NAD+ 2-oxidoreductase | NAD + (R)-3-(4-Hydroxyphenyl)lactate <=> H+ + NADH + p-hydroxyphenylpyruvate | cytosol | 1.1.1.110, 1.1.1.222 | NZ_CP035385_1_2204363_2203386 | -
4-Hydroxyphenyllactate:NADP+ oxidoreductase | NADP + HPL <=> H+ + NADPH + p-hydroxyphenylpyruvate | cytosol | 1.1.1.110, 1.1.1.222 | NZ_CP035385_1_2204363_2203386 | -
(R)-3-(4-hydroxyphenyl)lactate:NADP+ 2-oxidoreductase | NADP + (R)-3-(4-Hydroxyphenyl)lactate <=> H+ + NADPH + p-hydroxyphenylpyruvate | cytosol | 1.1.1.110, 1.1.1.222 | NZ_CP035385_1_2204363_2203386 | -

Subsystem: L-tryptophan degradation IV (via indole-3-lactate)